Plant polysaccharide degradation in Bacteroides sp D22
Subsystem of AGORA2 Bacteroides sp D22, a genome-scale metabolic model of Bacteroides sp D22, version 2.01. It holds 5 reactions and 9 genes.

1. arabinotriose arabinosidase, periplasmatic (ARABASE3epp)
   Arabinotriose + 2 H2O → 3 L-arabinose  (periplasm)

2. a-galactosidase (stachyose) (STYSGH), EC 3.2.1.22
   H2O + Stachyose ⇌ D-Galactose + Raffinose  (cytosol)
   Genes: (585544.3.peg.3064 and 585544.3.peg.3065) or 585544.3.peg.412 or 585544.3.peg.425 or (585544.3.peg.867 and 585544.3.peg.868 and 585544.3.peg.871) or 585544.3.peg.981

3. Raffinose galactohydrolase (RAFGH), EC 3.2.1.22
   H2O + Raffinose → D-Galactose + Sucrose  (cytosol)
   Genes: (585544.3.peg.3064 and 585544.3.peg.3065) or 585544.3.peg.412 or 585544.3.peg.425 or (585544.3.peg.867 and 585544.3.peg.868 and 585544.3.peg.871) or 585544.3.peg.981

4. raffinose hydrolyzing enzyme (RAFH), EC 3.2.1.26
   H2O + Raffinose → D-Fructose + Melibiose  (cytosol)
   Genes: 585544.3.peg.1218

5. a-galactosidase (melibiose) (GALS3), EC 3.2.1.22
   H2O + Melibiose → D-Galactose + D-glucose  (cytosol)
   Genes: (585544.3.peg.3064 and 585544.3.peg.3065) or 585544.3.peg.412 or 585544.3.peg.425 or (585544.3.peg.867 and 585544.3.peg.868 and 585544.3.peg.871) or 585544.3.peg.981

Genes: 585544.3.peg.3064, 585544.3.peg.3065, 585544.3.peg.412, 585544.3.peg.425, 585544.3.peg.867, 585544.3.peg.868, 585544.3.peg.871, 585544.3.peg.981, 585544.3.peg.1218